One subsystem of PlantCoreMetabolism v1.3.0 (NAMlab/PlantEd), a genome-scale metabolic model of an organism or community that the file does not name: 3 reactions.

1. METHENYLTHFCYCLOHYDRO-RXN:Methenyltetrahydrofolate cyclohydrolase, EC 3.5.4.9
   5-10-METHENYL-THF + H2O => H+ + 10-FORMYL-THF  (cytoplasm)

2. METHENYLTHFCYCLOHYDRO-RXN:Methenyltetrahydrofolate cyclohydrolase, EC 3.5.4.9
   5-10-METHENYL-THF + H2O => H+ + 10-FORMYL-THF  (cytoplasm)

3. METHENYLTHFCYCLOHYDRO-RXN:Methenyltetrahydrofolate cyclohydrolase, EC 3.5.4.9
   5-10-METHENYL-THF + H2O => H+ + 10-FORMYL-THF  (cytoplasm)

Subsystem: formylTHFbiosynthesisI, formylTHFbiosynthesisII, folatetransformations, purinedegradationIII(anaerobic), purinedegradationII(anaerobic), tetrahydrofolatebiosynthesisI, formaldehydeoxidationV(tetrahydrofolatepathway)